One subsystem of AGORA2 Staphylococcus aureus M1103, a genome-scale metabolic model of Staphylococcus aureus M1103, version 2.01: 24 reactions and 18 genes.

- chorismate + L-glutamine => 4-amino-4-deoxychorismate + L-glutamate in the cytosol. 4-amino-4-deoxychorismate synthase (EC 2.6.1.85), encoded by 1158469.3.1471_21.peg or 1158469.3.1472_22.peg. MetaNetX MNXR30623.
- 4-amino-4-deoxychorismate => 4-Aminobenzoate + H+ + Pyruvate in the cytosol. 4-aminobenzoate synthase (EC 4.1.3.38), encoded by 1158469.3.1472_22.peg or 1158469.3.1473.peg. MetaNetX MNXR467.
- 2-Amino-4-hydroxy-6-hydroxymethyl-7,8-dihydropteridine + 4-Aminobenzoate => Dihydropteroate + H2O in the cytosol. dihydropteroate synthase (EC 2.5.1.15), encoded by U5S_RS10390. MetaNetX MNXR1587.
- ATP + Dihydropteroate + L-glutamate => ADP + 7,8-Dihydrofolate + H+ + phosphate in the cytosol. dihydrofolate synthase (EC 6.3.2.12), encoded by 1158469.3.2472_11_19.peg. MetaNetX MNXR32670.
- 7,8-Dihydrofolate + NADP+ <=> Folate + NADPH in the cytosol. dihydrofolate reductase (EC 1.5.1.3), encoded by U5S_RS14965. MetaNetX MNXR2269.
- 7,8-Dihydrofolate + H+ + NADPH <=> NADP+ + 5,6,7,8-Tetrahydrofolate in the cytosol. Dihydrofolate Reductase (EC 1.5.1.3), encoded by 1158469.3.2180_12.peg. Rhea 15012; KEGG R00939; MetaNetX MNXR97401.
- ATP + L-glutamate + 5,6,7,8-Tetrahydrofolate => ADP + H+ + phosphate + Tetrahydrofolyl-[Glu](2) in the cytosol. TetrahydrofolateL-glutamate gamma-ligase (ADP-forming) (EC 6.3.2.17), encoded by 1158469.3.2472_11_19.peg. MetaNetX MNXR82872.
- ATP + Formate + 5,6,7,8-Tetrahydrofolate => 10-Formyltetrahydrofolate + ADP + phosphate in the cytosol. Formate-Tetrahydrofolate Ligase (EC 6.3.2.17), encoded by U5S_RS16715. MetaNetX MNXR2319.
- 10-Formyltetrahydrofolate + ATP + 4 L-glutamate => 10-formyltetrahydrofolate-[Glu](5) + ADP + 3 H2O + H+ + phosphate in the cytosol. Folylpolyglutamate Synthetase (10Fthf) (EC 6.3.2.17), encoded by U5S_RS16380 and U5S_RS16380. MetaNetX MNXR81305.
- H2O + 5,10-Methenyltetrahydrofolate <=> 10-Formyltetrahydrofolate + H+ in the cytosol. Methenyltetrahydrofolate Cyclohydrolase (EC 3.5.4.9), encoded by U5S_RS16715 or (U5S_RS13065 and U5S_RS13065). Rhea 23703; KEGG R01655; MetaNetX MNXR101748.
- 2-Amino-4-hydroxy-6-hydroxymethyl-7,8-dihydropteridine diphosphate + 4-Aminobenzoate => Dihydropteroate + Diphosphate in the cytosol. dihydropteroate synthase (EC 2.5.1.15), encoded by 1158469.3.1272.peg. MetaNetX MNXR69004.
- 7,8-dihydroneopterin 3-triphosphate(4-) + 3 H2O => Dihydroneopterin + 2 H+ + 3 phosphate in the cytosol. alkaline phosphatase (Dihydroneopterin) (EC 3.1.3.1), encoded by U5S_RS07615. MetaNetX MNXR603.
- Dihydroneopterin => 2-Amino-4-hydroxy-6-hydroxymethyl-7,8-dihydropteridine + glycolaldehyde in the cytosol. dihydroneopterin aldolase (EC 4.1.2.25), encoded by 1158469.3.1273_7.peg. MetaNetX MNXR1567.
- 2-Amino-4-hydroxy-6-hydroxymethyl-7,8-dihydropteridine + ATP => 2-Amino-4-hydroxy-6-hydroxymethyl-7,8-dihydropteridine diphosphate + AMP + H+ in the cytosol. 2-amino-4-hydroxy-6-hydroxymethyldihydropteridine diphosphokinase (EC 2.7.6.3), encoded by 1158469.3.1274.peg. MetaNetX MNXR55638.
- meso-2,6-Diaminoheptanedioate + H2O + NADP+ <=> H+ + L-2-Amino-6-oxopimelate + NADPH + Ammonium in the cytosol. Meso-diaminopimelate D-dehydrogenase (EC 1.4.1.16), encoded by 1158469.3.2155.peg. MetaNetX MNXR93769.
- 7,8-dihydroneopterin 3-triphosphate(4-) + H2O => Dihydroneopterin monophosphate + H+ + Diphosphate in the cytosol. Dihydroneopterin triphosphate pyrophosphatase (EC 3.6.1.-), no gene assigned. MetaNetX MNXR1717.
- Dihydroneopterin monophosphate + H2O => Dihydroneopterin + phosphate in the cytosol. Dihydroneopterin monophosphate dephosphorylase (EC 3.6.1.-), no gene assigned. MetaNetX MNXR1716.
- 5-formyltetrahydrofolate(2-) + ATP => ADP + 5,10-Methenyltetrahydrofolate + phosphate in the cytosol. 5-Formethyltetrahydrofolate Cyclo-Ligase (EC 6.3.3.2), encoded by U5S_RS15865. Rhea 10491; KEGG R02301; MetaNetX MNXR99668.
- 5,10-Methylenetetrahydrofolate + NADP+ <=> 5,10-Methenyltetrahydrofolate + NADPH in the cytosol. Methylenetetrahydrofolate Dehydrogenase (NADP) (EC 1.5.1.5), encoded by U5S_RS13065 and U5S_RS13065. Rhea 22815; KEGG R01220; MetaNetX MNXR101749.
- 5-Methyltetrahydrofolate + NADP+ <=> 2 H+ + 5,10-Methylenetetrahydrofolate + NADPH in the cytosol. methylenetetrahydrofolate reductase NADPH2 (EC 1.5.1.20), encoded by U5S_RS09730. MetaNetX MNXR3645.
- GTP + H2O => Formamidopyrimidine nucleoside triphosphate in the cytosol. GTP 7, 8-8, 9-Dihydrolase (EC 3.5.4.16), encoded by U5S_RS10745. MetaNetX MNXR2834.
- Formamidopyrimidine nucleoside triphosphate + H2O => 2,5-Diaminopyrimidine nucleoside triphosphate + Formate + H+ in the cytosol. Formamidopyrimidine Nucleoside Triphosphate 7, 8-8, 9-Dihydrolase (EC 3.5.4.16), encoded by U5S_RS10745. MetaNetX MNXR85297.
- 2,5-Diaminopyrimidine nucleoside triphosphate => 2,5-Diamino-6-(5-triphosphoryl-3,4-trihydroxy-2-oxopentyl)- amino-4-oxopyrimidine in the cytosol. GTP 7, 8-8, 9-Dihydrolase (EC 3.5.4.16), encoded by U5S_RS10745. MetaNetX MNXR74388.
- 7,8-dihydroneopterin 3-triphosphate(4-) + H2O => 2,5-Diamino-6-(5-triphosphoryl-3,4-trihydroxy-2-oxopentyl)- amino-4-oxopyrimidine in the cytosol. 2-Amino-4-Hydroxy-6- (Erythro-1, 2, 3-Trihydroxypropyl) Dihydropteridine Triphosphate 7, 8-8, 9-Dihydrolase (EC 3.5.4.16), encoded by U5S_RS10745. MetaNetX MNXR74304.

Genes: 1158469.3.1472_22.peg, 1158469.3.1473.peg, 1158469.3.1471_21.peg, U5S_RS07615, 1158469.3.2155.peg, U5S_RS14965, 1158469.3.2180_12.peg, 1158469.3.2472_11_19.peg, 1158469.3.1273_7.peg, U5S_RS10390, 1158469.3.1272.peg, U5S_RS16380, U5S_RS15865, U5S_RS16715, 1158469.3.1274.peg, U5S_RS09730, U5S_RS13065, U5S_RS10745

Subsystem: Folate metabolism